One subsystem of Path2Models BMID000000141206, a genome-scale metabolic model of Bacillus subtilis subsp. spizizenii (strain ATCC 23059 / NRRL B-14472 / W23): 21 reactions and 26 genes.
The model assigns no subsystems; reactions are grouped by the KEGG pathway of their KEGG reaction, so a group may be only a fragment of its pathway. Arrows are two-way because the pipeline did not curate directions.

1. D-Ribulose-5-phosphate 3-epimerase, EC 5.1.3.1
   D-xylulose 5-phosphate(2-) <-> D-ribulose 5-phosphate(2-)  (intracellular)
   Genes: BSUW23_08125

2. ATP:D-ribulose 5-phosphotransferase, EC 2.7.1.16, 2.7.1.47
   H(+) + D-ribulose 5-phosphate(2-) + ADP <-> ATP + D-Ribulose  (intracellular)
   Genes: BSUW23_13990

3. D-Ribitol-5-phosphate:NAD+ 2-oxidoreductase, EC 1.1.1.137
   H(+) + NADH(2-) + D-ribulose 5-phosphate(2-) <-> D-ribitol 5-phosphate(2-) + NAD(+)  (intracellular)
   Genes: BSUW23_17570

4. D-Ribitol-5-phosphate:NADP+ 2-oxidoreductase, EC 1.1.1.137
   H(+) + D-ribulose 5-phosphate(2-) + NADPH <-> D-ribitol 5-phosphate(2-) + NADP(+)  (intracellular)
   Genes: BSUW23_17570

5. 2,5-dioxopentanoate:NADP+ 5-oxidoreductase, EC 1.2.1.-, 1.2.1.26, 1.2.1.3
   H2O + NADP(+) + 2,5-dioxopentanoate <-> 2 H(+) + 2-oxoglutarate + NADPH  (intracellular)
   Genes: BSUW23_01265 or BSUW23_03745 or BSUW23_10320 or BSUW23_18755 or BSUW23_19900

6. UDP-glucose:NAD+ 6-oxidoreductase, EC 1.1.1.22
   H2O + UDP-D-glucose(2-) + 2 NAD(+) <-> 3 H(+) + 2 NADH(2-) + UDP-alpha-D-glucuronate(3-)  (intracellular)
   Genes: BSUW23_14980 or BSUW23_17445 or BSUW23_17825

7. D-Altronate:NAD+ 3-oxidoreductase, EC 1.1.1.57, 1.1.1.58
   H(+) + NADH(2-) + D-Tagaturonate <-> D-altronate + NAD(+)  (intracellular)
   Genes: BSUW23_06305

8. D-altronate hydro-lyase (2-dehydro-3-deoxy-D-gluconate-forming), EC 4.2.1.7
   H2O + 2-dehydro-3-deoxy-D-gluconate <-> D-altronate  (intracellular)
   Genes: BSUW23_06310

9. 2-Dehydro-3-deoxy-D-gluconate:NAD+ 5-oxidoreductase, EC 1.1.1.125, 1.1.1.127
   H(+) + NADH(2-) + 3-deoxy-D-glycero-hexo-2,5-diulosonate <-> 2-dehydro-3-deoxy-D-gluconate + NAD(+)  (intracellular)
   Genes: BSUW23_10850

10. D-mannonate hydro-lyase, EC 4.2.1.8
   H2O + 2-dehydro-3-deoxy-D-gluconate <-> D-mannonate  (intracellular)
   Genes: BSUW23_06285

11. L-Arabinose aldose-ketose-isomerase, EC 5.3.1.4
   L-arabinopyranose <-> L-Ribulose  (intracellular)
   Genes: BSUW23_13995

12. ATP:L-ribulose 5-phosphotransferase, EC 2.7.1.16
   H(+) + ADP + L-ribulose 5-phosphate(2-) <-> L-Ribulose + ATP  (intracellular)
   Genes: BSUW23_13990

13. L-ribulose-5-phosphate 4-epimerase, EC 5.1.3.4
   D-xylulose 5-phosphate(2-) <-> L-ribulose 5-phosphate(2-)  (intracellular)
   Genes: BSUW23_13985

14. ATP:D-xylulose 5-phosphotransferase, EC 2.7.1.17
   H(+) + D-xylulose 5-phosphate(2-) + ADP <-> ATP + D-Xylulose  (intracellular)
   Genes: BSUW23_09030

15. D-xylose aldose-ketose-isomerase, EC 5.3.1.5
   D-xylose <-> D-Xylulose  (intracellular)
   Genes: BSUW23_09025

16. UTP:alpha-D-glucose-1-phosphate uridylyltransferase, EC 2.7.7.9
   H(+) + diphosphate(3-) + UDP-D-glucose(2-) <-> H(+) + UTP (3-) + alpha-D-glucose 1-phosphate(2-)  (intracellular)
   Genes: BSUW23_09340 or BSUW23_14975 or BSUW23_17510

17. D-glucuronate aldose-ketose-isomerase, EC 5.3.1.12
   D-glucopyranuronate <-> D-fructuronate  (intracellular)
   Genes: BSUW23_06265

18. D-Galacturonate aldose-ketose-isomerase, EC 5.3.1.12
   D-Tagaturonate <-> alpha-D-galacturonate  (intracellular)
   Genes: BSUW23_06265

19. 5-Dehydro-4-deoxy-D-glucuronate ketol-isomerase, EC 5.3.1.17
   5-dehydro-4-deoxy-D-glucuronate <-> 3-deoxy-D-glycero-hexo-2,5-diulosonate  (intracellular)
   Genes: BSUW23_10845

20. ATP:L-xylulose 1-phosphotransferase, EC 2.7.1.5
   ATP + L-Xylulose <-> ADP + L-Xylulose 1-phosphate  (intracellular)
   Genes: BSUW23_15150

21. (1->4)-alpha-D-galacturonan reducing-end-disaccharide-lyase, EC 4.2.2.2, 4.2.2.9
   4-(4-deoxy-alpha-D-gluc-4-enuronosyl)-D-galacturonate + Pectate <-> Pectate  (intracellular)
   Genes: BSUW23_03840

Genes: BSUW23_08125, BSUW23_13995, BSUW23_13990, BSUW23_13985, BSUW23_17570, BSUW23_09030, BSUW23_09025, BSUW23_09340, BSUW23_14975, BSUW23_17510, BSUW23_14980, BSUW23_17445, BSUW23_17825, BSUW23_06265, BSUW23_06285, BSUW23_06310, BSUW23_06305, BSUW23_03840, BSUW23_10845, BSUW23_10850, BSUW23_15150, BSUW23_01265, BSUW23_03745, BSUW23_10320, BSUW23_18755, BSUW23_19900

Subsystem: Pentose and glucuronate interconversions